AGORA2 Campylobacter jejuni subsp jejuni 2008 831: NAD metabolism
Organism: Campylobacter jejuni subsp jejuni 2008 831
12 reactions and 11 genes.

1. NAD Kinase, EC 2.7.1.23
   ATP + NAD+ → ADP + H+ + NADP+  (cytosol)
   Genes: CJE161_RS02775

2. NAD kinase (dTTP), EC 2.7.1.23
   dTTP + NAD+ → dTDP + H+ + NADP+  (cytosol)
   Genes: CJE161_RS02775

3. nicotinamide-nucleotide adenylyltransferase, EC 2.7.7.1, 2.7.7.18
   ATP + H+ + NMN → NAD+ + Diphosphate  (cytosol)
   Genes: CJE161_RS08075

4. NMN phosphatase, EC 3.1.3.2
   ADP + H+ + NMN → ATP + N-Ribosylnicotinamide  (cytosol)
   Genes: CJE161_RS02265

5. Purine-Nucleoside Phosphorylase, EC 2.4.2.-, 2.4.2.1
   phosphate + N-Ribosylnicotinamide ⇌ H+ + Nicotinamide + alpha-D-Ribose 1-phosphate  (cytosol)
   Genes: WP_002853142.1

6. nicotinamidase, EC 3.5.1.19
   H2O + Nicotinamide → Nicotinate + Ammonium  (cytosol)
   Genes: CJE161_RS03735

7. NAPRTase, EC 2.4.2.11
   H+ + Nicotinate + 5-Phospho-alpha-D-ribose 1-diphosphate → Nicotinate D-ribonucleotide + Diphosphate  (cytosol)
   Genes: WP_002852389.1 or CJE161_RS01795 or WP_002890626.1

8. Nicotinate-Nucleotide Adenylyltransferase, EC 2.7.7.1, 2.7.7.18
   ATP + H+ + Nicotinate D-ribonucleotide → Deamino-NAD+ + Diphosphate  (cytosol)
   Genes: 889255.3.64_4.peg

9. NAD synthase (nh3), EC 6.3.1.5, 6.3.5.1
   ATP + Deamino-NAD+ + Ammonium → AMP + H+ + NAD+ + Diphosphate  (cytosol)
   Genes: 889255.3.1545.peg

10. NAD Synthase (Glutamine-Hydrolysing), EC 6.3.5.1
   ATP + Deamino-NAD+ + L-glutamine + H2O → AMP + L-glutamate + H+ + NAD+ + Diphosphate  (cytosol)
   Genes: WP_002858611.1

11. Nicotinate-nucleotide dimethylbenzimidazole phosphoribosyltransferase, EC 2.4.2.21
   5,6-Dimethylbenzimidazole + Nicotinate D-ribonucleotide → N1-(5-Phospho-alpha-D-ribosyl)-5,6-dimethylbenzimidazole + H+ + Nicotinate  (cytosol)

12. nucleotide phosphatase, EC 2.4.2.1
   H+ + Nicotinate + alpha-D-Ribose 1-phosphate ⇌ Nicotinate D-ribonucleoside + phosphate  (cytosol)
   Genes: WP_002853142.1

Genes: CJE161_RS02775, 889255.3.1545.peg, WP_002858611.1, WP_002852389.1, CJE161_RS01795, WP_002890626.1, CJE161_RS08075, CJE161_RS02265, CJE161_RS03735, 889255.3.64_4.peg, WP_002853142.1